# Monobactam biosynthesis - Staphylococcus aureus subsp. aureus ST228/10497 (MRSA)
KEGG pathway sauj00261
Organism: Staphylococcus aureus subsp. aureus ST228/10497 (MRSA) (Prokaryotes > Bacteria > Bacilli > Staphylococcus)
Genes are placed on KEGG's reference pathway by orthology. The organism may not use every step.
Class: Metabolism > Biosynthesis of other secondary metabolites

[Reactions]
L-Aspartate => 4-Phospho-L-aspartate. ATP + L-Aspartate <=> ADP + 4-Phospho-L-aspartate (R00480, EC 2.7.2.4). Catalysed by aspartate kinase: SAI2T2_1009550, lysC (SAI2T2_1010080).
Pyruvate + L-Aspartate 4-semialdehyde => (2S,4S)-4-Hydroxy-2,3,4,5-tetrahydrodipicolinate. L-Aspartate 4-semialdehyde + Pyruvate <=> (2S,4S)-4-Hydroxy-2,3,4,5-tetrahydrodipicolinate + H2O (R10147, EC 4.3.3.7). Catalysed by 4-hydroxy-tetrahydrodipicolinate synthase: dapA (SAI2T2_1010100).
(2S,4S)-4-Hydroxy-2,3,4,5-tetrahydrodipicolinate => 2,3,4,5-Tetrahydrodipicolinate. 2,3,4,5-Tetrahydrodipicolinate + NAD+ + H2O <=> (2S,4S)-4-Hydroxy-2,3,4,5-tetrahydrodipicolinate + NADH + H+ (R04198, EC 1.17.1.8). Catalysed by 4-hydroxy-tetrahydrodipicolinate reductase: dapB (SAI2T2_1010110).
(2S,4S)-4-Hydroxy-2,3,4,5-tetrahydrodipicolinate => 2,3,4,5-Tetrahydrodipicolinate. 2,3,4,5-Tetrahydrodipicolinate + NADP+ + H2O <=> (2S,4S)-4-Hydroxy-2,3,4,5-tetrahydrodipicolinate + NADPH + H+ (R04199, EC 1.17.1.8). Catalysed by 4-hydroxy-tetrahydrodipicolinate reductase: dapB.

[Other genes on the map]
asd (SAI2T2_1010090): Aspartate semialdehyde dehydrogenase [K00133; EC 1.2.1.11]
